One subsystem of EMBL GEMs secondary endosymbiont of Ctenarytaina eucalypti, a genome-scale metabolic model of secondary endosymbiont of Ctenarytaina eucalypti: 4 reactions and 3 genes.
The model file names no subsystems; reactions are grouped by the subsystem or pathway that their identifiers have in BiGG, VMH, KEGG or MetaCyc, so a group may be only a fragment of its pathway.

1. Acetate kinase, EC 2.7.2.15
   Acetate + ATP ⇌ Acetyl phosphate + ADP  (cytosol)
   Genes: WP_014887778.1 or WP_014887940.1

2. Phosphotransacetylase, EC 2.3.1.8
   Acetyl-CoA + Phosphate ⇌ Acetyl phosphate + CoA  (cytosol)
   Genes: WP_044104666.1

3. D-Lactaldehyde NAD+ oxidoreductase (glutathione-formylating)
   Reduced glutathione + D-Lactaldehyde + NAD+ ⇌ H+ + (R)-S-Lactoylglutathione + NADH  (cytosol)

4. D-lactate dehydrogenase, EC 1.1.1.28
   D-Lactate + NAD+ ⇌ H+ + NADH + Pyruvate  (cytosol)

Genes: WP_014887778.1, WP_014887940.1, WP_044104666.1

Subsystem: Pyruvate metabolism